Exchange/demand reaction in Streptococcus pneumoniae GA47210
Subsystem of AGORA2 Streptococcus pneumoniae GA47210, a genome-scale metabolic model of Streptococcus pneumoniae GA47210, version 2.01. It holds 156 reactions and 110 genes.

- ATP + H2O → ADP + H+ + phosphate in the cytosol. Demand for ATP, Cytosolic, no gene assigned.
- → DNA replication in the cytosol. DNA replication, encoded by CN24_RS08230 and CN24_RS08355 and CN24_RS07140 and CN24_RS11150 and CN24_RS09050 and CN24_RS10330 and CN24_RS09125 and unknown gene and CN24_RS08910 and CN24_RS08445 and CN24_RS06870 and CN24_RS07500 and CN24_RS07295 and CN24_RS11850 and CN24_RS13960 and CN24_RS07060 and CN24_RS07070 and CN24_RS13965 and unknown gene and CN24_RS06670 and CN24_RS11845 and CN24_RS11280 and CN24_RS08250.
- → Protein biosynthesis in the cytosol. Protein biosynthesis, encoded by CN24_RS10755 and CN24_RS10325 and CN24_RS14010 and CN24_RS04180 and CN24_RS04220 and CN24_RS04235 and CN24_RS08275 and CN24_RS04250 and CN24_RS04205 and CN24_RS10735 and CN24_RS10895 and CN24_RS05045 and CN24_RS04245 and CN24_RS09290 and CN24_RS04190 and CN24_RS09320 and CN24_RS13455 and CN24_RS04610 and CN24_RS04185 and CN24_RS04305 and CN24_RS04170 and CN24_RS04195 and unknown gene and CN24_RS10030 and CN24_RS04260 and CN24_RS08285 and CN24_RS04210 and CN24_RS13390 and CN24_RS13780 and CN24_RS05150 and CN24_RS12520 and CN24_RS05175 and CN24_RS04225 and CN24_RS04295 and CN24_RS09545 and CN24_RS04605 and CN24_RS06040 and CN24_RS10035 and CN24_RS05870 and CN24_RS04230 and CN24_RS10340 and CN24_RS04175 and CN24_RS04165 and CN24_RS04285 and CN24_RS04200 and CN24_RS04240 and CN24_RS05160 and CN24_RS04290 and CN24_RS04490 and CN24_RS06710 and CN24_RS04215 and CN24_RS09540 and CN24_RS05820 and CN24_RS13350 and CN24_RS11275 and CN24_RS05155 and CN24_RS10335 and CN24_RS04485 and CN24_RS04415 and CN24_RS06780 and CN24_RS09675 and CN24_RS04255 and CN24_RS13890 and CN24_RS06990 and CN24_RS03555 and CN24_RS13170 and CN24_RS13125 and CN24_RS06375 and CN24_RS07580 and CN24_RS05810 and CN24_RS13820 and CN24_RS04265 and CN24_RS09810 and (CN24_RS13460 or CN24_RS07645 or CN24_RS12680) and CN24_RS05765 and CN24_RS07585 and CN24_RS13280.
- → RNA transcription in the cytosol. RNA transcription, encoded by CN24_RS08945 and CN24_RS09055 and unknown gene and CN24_RS06730 and CN24_RS10405 and CN24_RS12835 and CN24_RS12360 and CN24_RS08940 and CN24_RS12355 and unknown gene and CN24_RS05685 and CN24_RS04300 and CN24_RS08440.
Boundary reactions, cytosol, leaves the system: 5-deoxyribose; 5-Methylthio-D-ribose; Hydroquinone; Sodium; Ubiquinol-8; teichuronic acid (GlcA + GalNac, 45 repeating unit).
Boundary reactions, cytosol, both ways: 4,5-dihydroxy-2,3-pentanedione; Produced biomass; Peptidoglycan polymer (n-1 subunits).
Boundary reactions, extracellular space, both ways: meso-2,6-Diaminoheptanedioate; 4-Aminobenzoate; 4-Amino-5-hydroxymethyl-2-methylpyrimidine; 7-Aminoclonazepam; Tyr-194 of apo-glycogenin protein (primer for glycogen synthesis); Acetate; Acetaldehyde; N-acetyl-D-glucosamine; N-acetylneuraminate; Adenine; Adenosylcobalamin; L-alanine; L-alanyl-L-aspartate; L-alanyl-L-glutamine; L-alanyl-L-glutamate; L-alanylglycine; L-alanyl-L-histidine; L-alanyl-L-leucine; L-alanyl-L-threonine; 7-Amino Nitrozepam; L-arabinose; Arbutin; L-arginine; L-asparagine; L-aspartate; Biotin; calcium(2+); Cadmium; cellobiose; L-cysteinylglycine; Chloramphenicol; Chloride; Carbon dioxide; Co2+; Cu2+; L-cysteine; Clonazepam; Gemcitabine; 2,2-Difluorodeoxyuridine; Ethanol; formaldehyde; Fe2+; Fe3+; Folate; Formate; D-Fructose; D-Galactose; galactitol; D-Glucosamine; glycolaldehyde; D-glucose; D-glucuronate; L-glutamine; L-glutamate; Glycine; Glycyl-L-asparagine; Glycyl-L-aspartate; glycine betaine; Glycerol; Gly-Cys; Glycyl-L-glutamine; Glycyl-L-glutamate; glycogen, structure 2 (glycogenin-1,6-{7[1,4-Glc], 4[1,4-Glc]}); glycogen, structure 4 (glycogenin-1,6-{2[1,4-Glc], [1,4-Glc]}); glycogen, structure 5 (glycogenin-2[1,4-Glc]); Glycylleucine; Glycyl-L-methionine; Glycylphenylalanine; Glycylproline; Glycyl-L-tyrosine; proton; Water; Hydrogen sulfide; hyaluronan; hyaluronan degradation product 1; hyaluronan biosynthesis, precursor 1; Hg2+; L-histidine; L-isoleucine; Chicory inulin; potassium; Kestose (2 fru, 1 glc inulin-type fructo-oligosaccharide); Kestopentaose (4 fru, 1 glc inulin-type fructo-oligosaccharide); Kestotetraose (3 fru, 1 glc inulin-type fructo-oligosaccharide); L-lactate; Lactulose; Lactose; L-leucine; Maltose; Maltohexaose; maltotriose; D-Mannose; mannotriose (beta-1,4); D-Methionine; L-methionine; L-methionyl-L-alanine; L-methionine-R-sulfoxide; L-Methionine Sulfoxide; magnesium; Mn2+; D-Mannitol; Menaquinone 7; Sodium; Nicotinate; Nicotinamide; Nitrosochloramphenicol; Ammonium; NMN; Nitrate; Nitrazepam, Benzalin, Neozepam; O2; Ornithine; Lead; L-phenylalanine; Protoheme; hydrogenphosphate; (R)-Pantothenate; L-proline; Putrescine; Pyridoxine; Ubiquinone-8; Raffinose; Riboflavin; Salicin; D-glucitol; sulfate; Spermidine; Stachyose; Succinate; Sucrose; Thiamin; L-threonine; trimethylamine; Trimethylamine N-oxide; Trehalose; L-tryptophan; L-tyrosine; uracil; Urea; L-valine; Xanthine; aldehydo-D-xylose; Zinc.